One subsystem of LF82 (PaulineGHG/aucomana), a genome-scale metabolic model of an organism or community that the file does not name: 7 reactions and 13 genes.

1. enolase
   2-phospho-D-glycerate <-> H2O + phosphoenolpyruvate  (cytosol)
   Genes: (LF82_2028) or (LF82_0562) or (LF82_2027)

2. Phosphoenolpyruvate carboxylase
   phosphoenolpyruvate + hydrogencarbonate -> phosphate + oxaloacetate  (cytosol)
   Genes: LF82_1696

3. Citrate synthase
   acetyl-CoA + H2O + oxaloacetate -> citrate + coenzyme A + H+  (cytosol)
   Genes: (LF82_1740) or (LF82_0875)

4. aconitate hydratase 2
   citrate <-> cis-aconitate + H2O  (cytosol)
   Genes: (LF82_0018) or (LF82_0019) or (LF82_2626)

5. cis-aconitate hydratase
   cis-aconitate + H2O <-> D-threo-isocitrate  (cytosol)
   Genes: (LF82_0019) or (LF82_0018) or (LF82_2626)

6. Isocitrate dehydrogenase [NadP]
   D-threo-isocitrate + NADP+ <-> 2-oxoglutarate + CO2 + NADPH  (cytosol)
   Genes: LF82_1086

7. phosphoglycerate mutase gpmB
   2-phospho-D-glycerate <-> 3-phospho-D-glycerate  (cytosol)
   Genes: (LF82_0917) or (LF82_0916) or (LF82_3719)

Genes: LF82_2028, LF82_0562, LF82_2027, LF82_0917, LF82_0916, LF82_3719, LF82_0018, LF82_0019, LF82_2626, LF82_1740, LF82_0875, LF82_1086, LF82_1696

Subsystem: ethylene biosynthesis V (engineered)